909952.3 (emmamglass/PATHGENN), a genome-scale metabolic model of Cutibacterium acnes 266: subsystems with one or two reactions
The model file names no subsystems; reactions are grouped by the subsystem or pathway that their identifiers have in BiGG, VMH, KEGG or MetaCyc, so a group may be only a fragment of its pathway.
Identifiers like gpo:GPOL_c08980 are KEGG genes, often of other species, which seem to stand in for this genome's matching genes.

1. 3-Hydroxy-9,10-Secoandrosta-1,3,5(10)-Triene-9,17-Dione,Fmnh2:Oxygen Oxidoreductase, EC 1.14.14.12
   3-HSA + O2 + FMNH2 => FMN + 3,4-Dihydroxy-9,10-secoandrosta-1,3,5(10)-triene-9,17-dione + H2O  (cytosol)
   Genes: gpo:GPOL_c08980
Subsystem: Steroid degradation

1. Pyruvate Dehydrogenase, EC 1.2.1.-, 1.2.1.M10, 1.2.4.1
   CoA + NAD + Pyruvate <=> Acetyl-CoA + NADH + CO2  (cytosol)
   Genes: pav:TIA2EST22_10160 or paw:PAZ_c10320 or pax:TIA2EST36_06080 or cacn:RN83_10670 or dru:Desru_3401 or pak:HMPREF0675_5145 or mac:MA_1652
Subsystem: pyruvate fermentation to acetate and lactate I

1. R09354
   Plicamycin => 4'-keto-mithramycin + 2 H+  (cytosol)
   Genes: ag:CAK50787
Subsystem: Biosynthesis of type II polyketide products

1. Alcohol:Nad+ Oxidoreductase, EC 1.1.1.1
   (2-Naphthyl)methanol + NAD <=> 2-Naphthaldehyde + NADH + H+  (cytosol)
   Genes: msg:MSMEI_6651 or bul:BW21_1944 or kra:Krad_2224 or pac:PPA0539 or wei:EQG49_11970 or reh:H16_B1699
2. 1-Hydroxymethylnaphthalene:Nad+ Oxidoreductase, EC 1.1.1.1
   1-Naphthalenemethanol + NAD <=> 1-Naphthaldehyde + NADH + H+  (cytosol)
   Genes: msg:MSMEI_6651 or bul:BW21_1944 or kra:Krad_2224 or pac:PPA0539 or wei:EQG49_11970 or reh:H16_B1699
Subsystem: Naphthalene degradation

1. Retinol Dehydrogenase, EC 1.1.1.1, 1.1.1.105
   Retinol + NAD <=> Retinal + NADH + H+  (cytosol)
   Genes: msg:MSMEI_6651 or kra:Krad_2224 or pac:PPA0539 or wei:EQG49_11970 or reh:H16_B1699
Subsystem: Retinol metabolism

1. 1-deoxy-1-imino-D-erythrose 4-phosphate synthase, EC 2.2.1.1
   ribose-5-phosphate + Aminofructose 6-phosphate <=> Iminoerythrose 4-phosphate + Sedoheptulose7-phosphate  (cytosol)
   Genes: paw:PAZ_c24170 or apv:Apar_0129
Subsystem: Biosynthesis of ansamycins

1. Transketolase, Putative, EC 2.2.1.1
   D-fructose-6-phosphate + Glyceraldehyde3-phosphate <=> D-Erythrose4-phosphate + D-Xylulose5-phosphate  (cytosol)
   Genes: paw:PAZ_c24170 or apv:Apar_0129
2. Sedoheptulose 1,7-Bisphosphate D-Glyceraldehyde-3-Phosphate-Lyase, EC 4.1.2.-, 4.1.2.13
   Glycerone-phosphate + D-Erythrose4-phosphate <=> Sedoheptulose 1,7-bisphosphate  (cytosol)
   Genes: paw:PAZ_c21000 or pak:HMPREF0675_5089
Subsystem: Carbon fixation in photosynthetic organisms

1. 3-Ketolactose Hydrolase, EC 3.2.1.23
   3-Ketolactose + H2O <=> 3-Keto-beta-D-galactose + beta-D-Glucose  (cytosol)
   Genes: alus:STSP2_02529 or ttm:Tthe_1930 or paw:PAZ_c17710
Subsystem: lactose degradation II

1. Glu-Trna(Gln):L-Glutamine Amido-Ligase(Adp-Forming), EC 6.3.5.7
   L-Glutamine + Glu-tRNA(Gln) + H2O + ATP <=> Gln-tRNA(Gln) + ADP + Phosphate + L-Glutamate + H+  (cytosol)
   Genes: era:ERE_19120 or pak:HMPREF0675_4185 or pac:PPA1122 or pac:PPA1124
2. Asp-tRNA(Asn):L-glutamine amido-ligase (ADP-forming), EC 6.3.5.6
   Asn-tRNA(Asn) + ADP + Phosphate + L-Glutamate + 2 H+ <=> Asp-tRNA(Asn) + H2O + ATP + L-Glutamine  (cytosol)
   Genes: era:ERE_19120 or pak:HMPREF0675_4185 or pac:PPA1122 or pac:PPA1124
Subsystem: Aminoacyl-tRNA biosynthesis

1. 4-Carboxymethylbut-3-en-4-olide enol-lactonohydrolase, EC 3.1.1.24
   3-oxoadipate-enol-lactone + H2O <=> 3-Oxoadipate + H+  (cytosol)
   Genes: palk:PSAKL28_38830 or strt:A8713_02735
2. 2-Carboxy-2,5-dihydro-5-oxofuran-2-acetate lyase (decyclizing), EC 5.5.1.2
   4-Carboxymuconolactone => 3-Carboxy-cis,cis-muconate + H+  (cytosol)
   Genes: pra:PALO_02685
Subsystem: Benzoate degradation

1. Beta-D-Glucosyl-2-Coumarinate Glucohydrolase, EC 3.2.1.21
   beta-D-Glucosyl-2-coumarinate + H2O <=> 2-Coumarinate + beta-D-Glucose  (cytosol)
   Genes: now:GBF35_11770 or pad:TIIST44_09675 or lxy:O159_27230 or noa:BKM31_32915
2. S-Adenosyl-L-Methionine:Caffeoyl-Coa 3-O-Methyltransferase, EC 2.1.1.104
   5-Hydroxyferuloyl-CoA + S-Adenosyl-L-methionine <=> Sinapoyl-CoA + S-Adenosyl-homocysteine + H+  (cytosol)
   Genes: hyg:AUC43_09705
Subsystem: Phenylpropanoid biosynthesis

1. Phosphoenolpyruvate:glycerone phosphotransferase, EC 2.7.1.121
   Phosphoenolpyruvate + Glycerone => Pyruvate + Glycerone-phosphate  (cytosol)
   Genes: lne:FZC33_06400 or paw:PAZ_c20320 or paw:PAZ_c20310 or cut:CUTER_04700 or agg:C1N71_06580 or parr:EOJ32_14045 or pak:HMPREF0675_5009 or oan:Oant_4071
Subsystem: glycerol degradation V

1. GDPmannose:dolichyl-phosphate O-beta-D-mannosyltransferase, EC 2.4.1.83
   GDP-mannose + Dolichyl phosphate + H+ <=> Dolichyl phosphate D-mannose + GDP  (cytosol)
   Genes: pac:PPA1222 or dew:DGWBC_0974 or sat:SYN_02391
Subsystem: N-Glycan biosynthesis

1. N-Acetyl-D-galactosaminyl-(N-acetylneuraminyl)-D-galactosyl-D- glucosylceramide N-acetylhexosaminohydrolase, EC 3.2.1.52
   GM2 + H2O <=> N-Acetyl-beta-D-galactosamine + GM3  (cytosol)
   Genes: kra:Krad_3733 or psei:GCE65_03260 or pac:PPA0066 or gdj:Gdia_1396
Subsystem: Glycosphingolipid biosynthesis - ganglio series

1. 3-Hydroxybutanoate:Nad+ Oxidoreductase, Glyoxysome, EC 1.1.1.30
   (R)-3-Hydroxybutanoate + NAD <=> Acetoacetate + NADH + H+  (cytosol)
   Genes: smt:Smal_1682
Subsystem: Synthesis and degradation of ketone bodies

1. 4,4'-Diapophytoene:Fad Oxidoreductase, EC 1.3.8.2
   FADH2 + (4E,6E,8E,10E,12E,14E,16E,18E,20E)-2,6,10,15,19,23-hexamethyltetracosa-2,4,6,8,10,12,14,16,18,20,22-undecaene => 4,4'-Diaponeurosporene + FAD  (cytosol)
   Genes: mgg:MPLG2_2121
2. 4,4'-Diapophytoene:Fad Oxidoreductase, EC 1.3.8.2
   Dehydrosqualene => 4,4'-Diaponeurosporene + 6 H+  (cytosol)
   Genes: mgg:MPLG2_2121
Subsystem: Carotenoid biosynthesis

1. ATP:molybdopterin adenylyltransferase, EC 2.7.7.75
   Molybdopterin + ATP <=> 5'-O-{[({[(5aR,8R,9aR)-2-amino-4-oxo-6-sulfanyl-7-sulfido-3,5,5a,8,9a,10-hexahydro-4H-pyrano[3,2-g]pteridin-8-yl]methoxy}phosphinato)oxy]phosphinato}adenosine + PPi  (cytosol)
   Genes: acm:AciX9_3605
2. Adenylyl-Molybdopterin:Molybdate Molybdate Transferase (Amp-Forming), EC 2.10.1.1
   Molybdate + 5'-O-{[({[(5aR,8R,9aR)-2-amino-4-oxo-6-sulfanyl-7-sulfido-3,5,5a,8,9a,10-hexahydro-4H-pyrano[3,2-g]pteridin-8-yl]methoxy}phosphinato)oxy]phosphinato}adenosine + H+ <=> Mo-molybdopterin + H2O + AMP  (cytosol)
   Genes: aai:AARI_04680 or iva:Isova_2221 or pax:TIA2EST36_02465 or pak:HMPREF0675_3540 or tes:BW730_11485 or git:C6V83_08510 or lxl:KDY119_02433
Subsystem: molybdenum cofactor biosynthesis

1. Acetyl-Coa:Phosphate Acetyltransferase, EC 2.3.1.8
   Phosphate + Acetyl-CoA <=> Acetylphosphate + CoA  (cytosol)
   Genes: alb:AEB_P3089
2. (5-L-Glutamyl)-Peptide:Taurine 5-Glutamyltransferase, EC 2.3.2.2
   Taurine + (5-L-Glutamyl)-peptide <=> 5-Glutamyl-taurine + Peptide  (cytosol)
   Genes: hpaz:K756_11830
Subsystem: Taurine and hypotaurine metabolism

1. 2-Oxoglutarate dehydrogenase complex, EC 1.2.1.M9, 1.2.4.2, 1.8.1.4
   NAD + CoA + 2-Oxoglutarate <=> NADH + CO2 + Succinyl-CoA  (cytosol)
   Genes: pax:TIA2EST36_06080 or paw:PAZ_c07410 or dru:Desru_3401 or pac:PPA1261 or mac:MA_1652
Subsystem: superpathway of cytosolic glycolysis (plants), pyruvate dehydrogenase and TCA cycle

1. dimethyl sulfide:menaquinone oxidoreductase, EC 1.8.5.3
   Methyl sulfide + H2O + mql7 <=> DMSO + Menaquinol  (cytosol)
   Genes: pac:PPA0516 or pacn:TIA1EST1_02590 or pav:TIA2EST22_02570
2. thiosulfate:6-decylubiquinone oxidoreductase, EC 1.8.5.2
   Decylubiquinone + 2 H2S2O3 <=> Decylubiquinol + Tetrathionate  (cytosol)
   Genes: laj:A0128_00405
Subsystem: Sulfur metabolism

1. Propanoyl-Coa:Nadp+ 2-Oxidoreductase, Nucleus, EC 1.3.1.-, 1.3.1.84
   NADP + Propionyl-CoA <=> Acrylyl-CoA + NADPH + H+  (cytosol)
   Genes: pses:PSCI_5565
2. (3S)-citramalyl-CoA hydro-lyase (mesaconyl-C4-CoA-forming), EC 4.2.1.153
   (E)-3-carboxybut-2-enoyl-CoA + H2O <=> L-Citramalyl-CoA  (cytosol)
   Genes: pac:PPA2185
Subsystem: Carbon fixation pathways in prokaryotes

1. Penicillin amidohydrolase, EC 3.5.1.11
   Penam + H2O <=> 6-Aminopenicillanate + Carboxylic acid  (cytosol)
   Genes: psuu:Psuf_084930
2. Cephalosporin-C acetylhdrolase, EC 3.1.1.41
   Cephalosporin C + H2O <=> Deacetylcephalosporin C + Acetate + H+  (cytosol)
   Genes: pak:HMPREF0675_3301
Subsystem: Penicillin and cephalosporin biosynthesis

1. O3-Acetyl-L-serine acetate-lyase (adding hydrogen sulfide), EC 2.5.1.47
   O-Acetyl-L-serine + Selenide <=> Selenocysteine + Acetate  (cytosol)
   Genes: pfla:Pflav_073950 or pac:PPA0963
Subsystem: superpathway of seleno-compound metabolism

1. Udp-N-Acetyl-D-Glucosamine:Undecaprenyl-Phosphate N-Acetyl-D-Glucosamine Phosphotransferase, EC 2.7.8.33
   UDP-N-acetylglucosamine + Undecaprenylphosphate <=> Undecaprenyl diphospho N-acetyl-glucosamine + UMP  (cytosol)
   Genes: pac:PPA1248
Subsystem: enterobacterial common antigen biosynthesis

1. Propanal:Nad+ Oxidoreductase (Coa-Acylating), EC 1.2.1.-, 1.2.1.87
   Propanal + NAD + CoA <=> NADH + H+ + Propionyl-CoA  (cytosol)
   Genes: pak:HMPREF0675_4795
Subsystem: Xylene degradation

1. 4-amino-5-aminomethyl-2-methylpyrimidine aminohydrolase, EC 3.5.99.2
   NH3 + Toxopyrimidine => (4-amino-2-methylpyrimidin-5-yl)methanaminium + H2O + H+  (cytosol)
   Genes: pac:PPA1507
Subsystem: base-degraded thiamine salvage

1. beta-D-glucuronoside glucuronosohydrolase, EC 3.2.1.31
   Luteolin 7-O-[beta-D-glucuronosyl-(1->2)-beta-D-glucuronide]-4'-O-beta-D- glucuronide + H2O <=> Luteolin 7-O-beta-D-diglucuronide + beta-D-Glucuronic acid  (cytosol)
   Genes: pcn:TIB1ST10_11880
Subsystem: Flavone and flavonol biosynthesis

1. D-Ribose Pyranase, EC 5.-.-.-, 5.4.99.-, 5.4.99.62
   Ribose <=> beta-D-Ribofuranose  (cytosol)
   Genes: pac:PPA0019
Subsystem: ribose phosphorylation

1. Propionate--Coa Ligase, EC 6.2.1.1, 6.2.1.17
   ATP + CoA + Propionate => PPi + AMP + H+ + Propionyl-CoA  (cytosol)
   Genes: msv:Mesil_1587 or pra:PALO_06515 or acij:JS278_01937 or paw:PAZ_c09470
Subsystem: beta-alanine biosynthesis II

1. Acrylamidase, EC 3.5.1.4
   Acrylamide + H2O => Acrylate + NH3  (cytosol)
   Genes: lagg:B0E33_10030 or bsed:DN745_04490 or paw:PAZ_c21420 or pac:PPA2054 or vei:Veis_0353
Subsystem: Styrene degradation

1. 4-hydroxybutanoate:NADP+ oxidoreductase, EC 1.1.1.-, 1.1.1.co, 1.2.1.16
   NADPH + H+ + 4-Oxobutanoate <=> 4-Hydroxybutanoate + NADP  (cytosol)
   Genes: arca:HC352_00210 or pacd:EGX94_12460
2. RXN-8889, EC 2.8.3.-
   Acetyl-CoA + 4-Hydroxybutanoate <=> 4-Hydroxybutyryl-CoA + Acetate  (cytosol)
   Genes: mtp:Mthe_0086
Subsystem: Butanoate metabolism

1. Chloroacetic acid halidohydrolase, EC 3.8.1.2, 3.8.1.3
   H2O + Chloroacetic acid <=> Cl- + H+ + Glycolate  (cytosol)
   Genes: ari:UM93_11285
Subsystem: Chlorocyclohexane and chlorobenzene degradation

1. acetyl-CoA:demethylphosphinothricin N-acetyltransferase, EC 2.3.1.-, 2.3.1.183
   Demethylphosphinothricin + Acetyl-CoA <=> N-Adpt + CoA + H+  (cytosol)
   Genes: svc:STVA_27230
Subsystem: Phosphonate and phosphinate metabolism

1. Atech2, EC 4.2.1.119, 4.2.1.17, 4.2.1.55
   3-Hydroxybutanoyl-CoA <=> H2O + Crotonyl-CoA  (cytosol)
   Genes: dex:HWD60_13890 or pak:HMPREF0675_4955
Subsystem: unsaturated, even numbered fatty acid beta-oxidation

1. octanoyl-[acp]:protein N6-octanoyltransferase, EC 2.3.1.181
   Apoprotein + Octanoyl-ACP <=> Protein N6-(octanoyl)lysine + H+ + ACP  (cytosol)
   Genes: paw:PAZ_c07400
Subsystem: Lipoic acid metabolism

1. epsilon-Caprolactone lactonohydrolase, EC 3.1.1.-, 3.1.1.17
   2-Oxepanone + H2O => 6-Hydroxyhexanoate + H+  (cytosol)
   Genes: salu:DC74_221
Subsystem: Caprolactam degradation

1. 3-hydroxy-5-methylhex-4-enoyl-CoA hydro-lyase, EC 4.2.1.-, 4.2.1.17
   (2E)-5-Methylhexa-2,4-dienoyl-CoA + H2O <=> 3-Hydroxy-5-methylhex-4-enoyl-CoA  (cytosol)
   Genes: pak:HMPREF0675_4955
Subsystem: Geraniol degradation

1. Udp-N-Acetyl-D-Mannosamine:N-Acetyl-Beta-D-Glucosaminyldiphosphoundecaprenol Beta-1,4-N-Acetylmannosaminyltransferase, EC 2.4.1.187
   Undecaprenyl diphospho N-acetyl-glucosamine + UDP-N-acetyl-D-mannosamine => N-Acetyl-beta-D-mannosaminyl-1,4-N-acetyl-D- glucosaminyldiphosphoundecaprenol + UDP  (cytosol)
Subsystem: poly(ribitol phosphate) wall teichoic acid biosynthesis I (B. subtilis)

1. 1-Acylglycerolphosphate Acyltransferase, EC 2.3.1.51
   strcoa + 1-octadecanoyl-sn-glycerol 3-phosphate => CoA + (2R)-2,3-bis(octadecanoyloxy)propyl phosphate  (cytosol)
2. Cytidine Diphosphoglyceride Pyrophosphorylase, EC 2.7.7.41
   (2R)-2,3-bis(octadecanoyloxy)propyl phosphate + CTP => CDP-1,2-dioctadecanoylglycerol + PPi  (cytosol)
Subsystem: superpathway of phospholipid biosynthesis I (bacteria)

1. 4-hydroxybenzaldehyde:NAD+ oxidoreductase, EC 1.2.1.28, 1.2.1.64
   p-Hydroxybenzaldehyde + H2O + NAD => NADH + 2 H+ + 4-Hydroxybenzoate  (cytosol)
Subsystem: Toluene degradation

1. RXN-9458.ce
   2 Fe2+ [extracellular] => 2 Fe2+ [cytosol]
Subsystem: iron reduction and absorption

1. Malonyl-[Acyl-Carrier-Protein] Carboxy-Lyase, EC 2.3.1.-, 2.3.1.41, 4.1.1.-
   Malonyl-acyl-carrierprotein- => CO2 + Acetyl-ACP  (cytosol)
Subsystem: superpathway of fatty acid biosynthesis initiation (E. coli)

1. L-Aspartate-4-Semialdehyde Hydro-Lyase (Adding Pyruvate And Cyclizing), EC 4.2.1.52
   Pyruvate + L-Aspartate4-semialdehyde => Dihydrodipicolinate + 2 H2O + H+  (cytosol)
Subsystem: L-lysine biosynthesis I

1. L-alanine transport via diffusion (extracellular to periplasm)
   L-Alanine [extracellular] => L-Alanine [cytosol]
Subsystem: C4 photosynthetic carbon assimilation cycle, NAD-ME type